Cardiolipin Biosynthesis CL(16:0/22:5(4Z,7Z,10Z,13Z,16Z)/18:1(9Z)/20:4(5Z,8Z,11Z,14Z)) (SMP0207878)

Organism: Homo sapiens
Category: Metabolic

Description:
Cardiolipin (CL) is an important component of the inner mitochondrial membrane where it constitutes about 20% of the total lipid composition. It is essential for the optimal function of numerous enzymes that are involved in mitochondrial energy metabolism (Wikipedia). Cardiolipin biosynthesis occurs mainly in the mitochondria, but there also exists an alternative synthesis route for CDP-diacylglycerol that takes place in the endoplasmic reticulum. This second route may supplement this pathway. All membrane-localized enzymes are coloured dark green in the image. First, dihydroxyacetone phosphate (or glycerone phosphate) from glycolysis is used by the cytosolic enzyme glycerol-3-phosphate dehydrogenase [NAD(+)] to synthesize sn-glycerol 3-phosphate. Second, the mitochondrial outer membrane enzyme glycerol-3-phosphate acyltransferase esterifies an acyl-group to the sn-1 position of sn-glycerol 3-phosphate to form 1-acyl-sn-glycerol 3-phosphate (lysophosphatidic acid or LPA). Third, the enzyme 1-acyl-sn-glycerol-3-phosphate acyltransferase converts LPA into phosphatidic acid (PA or 1,2-diacyl-sn-glycerol 3-phosphate) by esterifying an acyl-group to the sn-2 position of the glycerol backbone. PA is then transferred to the inner mitochondrial membrane to continue cardiolipin synthesis. Fourth, magnesium-dependent phosphatidate cytidylyltransferase catalyzes the conversion of PA into CDP-diacylglycerol. Fifth, CDP-diacylglycerol--glycerol-3-phosphate 3-phosphatidyltransferase synthesizes phosphatidylglycerophosphate (PGP). Sixth, phosphatidylglycerophosphatase and protein-tyrosine phosphatase dephosphorylates PGP to form phosphatidylglycerol (PG). Last, cardiolipin synthase catalyzes the synthesis of cardiolipin by transferring a phosphatidyl group from a second CDP-diacylglycerol to PG. It requires a divalent metal cation cofactor.

Reactions among these elements:
1. Dihydroxyacetone phosphate + NADH => Glycerol 3-phosphate + NAD; catalysed by Glycerol-3-phosphate dehydrogenase [NAD(+)], cytoplasmic (GPD1)
2. LysoPA(16:0/0:0) + Osbondoyl-CoA => PA(16:0/22:5(4Z,7Z,10Z,13Z,16Z)) + Coenzyme A; catalysed by 1-Acyl-sn-glycerol-3-phosphate acyltransferase epsilon (AGPAT5)
3. Cytidine triphosphate + PA(16:0/22:5(4Z,7Z,10Z,13Z,16Z)) => Pyrophosphate + CDP-DG(16:0/22:5(4Z,7Z,10Z,13Z,16Z)); catalysed by Phosphatidate cytidylyltransferase 2 (CDS2)
4. CDP-DG(16:0/22:5(4Z,7Z,10Z,13Z,16Z)) + Glycerol 3-phosphate => PGP(16:0/22:5(4Z,7Z,10Z,13Z,16Z)) + Cytidine monophosphate; catalysed by CDP-diacylglycerol--glycerol-3-phosphate 3-phosphatidyltransferase, mitochondrial (PGS1)

Proteins:
Glycerol-3-phosphate dehydrogenase [NAD(+)], cytoplasmic (GPD1, P21695); 1-Acyl-sn-glycerol-3-phosphate acyltransferase epsilon (AGPAT5, Q9NUQ2); Phosphatidate cytidylyltransferase 2 (CDS2, O95674); CDP-diacylglycerol--glycerol-3-phosphate 3-phosphatidyltransferase, mitochondrial (PGS1, Q32NB8); Phosphatidylglycerophosphatase and protein-tyrosine phosphatase 1 (PTPMT1, Q8WUK0); Cardiolipin synthase (CRLS1, Q9UJA2); Glycerol-3-phosphate acyltransferase

Genes in the diagram:
GPAM

Metabolites:
CDP-DG(16:0/22:5(4Z,7Z,10Z,13Z,16Z)); CDP-DG(18:1(9Z)/20:4(5Z,8Z,11Z,14Z)); Coenzyme A; Cytidine monophosphate; Cytidine triphosphate; Dihydroxyacetone phosphate; Glycerol 3-phosphate; Hydrogen Ion; LysoPA(16:0/0:0); NAD; NADH; Osbondoyl-CoA; PA(16:0/22:5(4Z,7Z,10Z,13Z,16Z)); PG(16:0/16:0); PGP(16:0/22:5(4Z,7Z,10Z,13Z,16Z)); Phosphate; Pyrophosphate; Water

References:
PMID 16678169, PMID 21173190, PMID 22409430, PMID 16460752, PMID 24549054, PMID 7772607, PMID 14702039, PMID 17974005